Halomonas_elongata_ModelV2 (EnuhBlaise/Halomonas-elongata-Genome-Scale-Model): PHAs Metabolism
Organism: Halomonas elongata
24 reactions and 2 genes.
The model file names no subsystems; reactions are grouped by the subsystem or pathway that their identifiers have in BiGG, VMH, KEGG or MetaCyc, so a group may be only a fragment of its pathway.

reaction | equation | compartment | EC | gene rule | PMID
3 Hydroxyacyl ACPCoA Transacylase | (R)-3-Hydroxydecanoyl-[acyl-carrier protein] + CoA ⇌ Acyl carrier protein + (R)-Hydroxydecanoyl-CoA | cytosol | - | - | -
3 Hydroxyacyl ACPCoA Transacylase | (R)-3-Hydroxydodecanoyl-[acyl-carrier protein] + CoA ⇌ Acyl carrier protein + (R)-3-Hydroxydodecanoyl-CoA | cytosol | - | - | -
3 Hydroxyacyl ACPCoA Transacylase | (R)-3-Hydroxytetradecanoyl-[acyl-carrier protein] + CoA ⇌ Acyl carrier protein + (R)-3-hydroxytetradecanoyl-coa | cytosol | - | - | -
3 Hydroxyacyl ACPCoA Transacylase | (R)-3-Hydroxyhexanoyl-[acyl-carrier protein] + CoA ⇌ Acyl carrier protein + (R)-Hydroxyhexanoyl-CoA | cytosol | - | - | -
3 Hydroxyacyl ACPCoA Transacylase | (R)-3-Hydroxyoctanoyl-[acyl-carrier protein] + CoA ⇌ Acyl carrier protein + (R)-Hydroxyoctanoyl-CoA | cytosol | - | - | -
PHAPC80 | (R)-Hydroxyoctanoyl-CoA + Medium-chain length Polyhydroxyalkanoate growing. → CoA + C8:0-Medium-chain length Polyhydroxyalkanoate. | cytosol | - | fig_6666666_879901_peg_502 | -
DPHAPC80 | CoA + C8:0-Medium-chain length Polyhydroxyalkanoate. → (R)-Hydroxyoctanoyl-CoA + Medium-chain length Polyhydroxyalkanoate growing. | cytosol | - | - | -
3R  3 Hydroxyacyl CoANADP oxidoreductase | 3-Oxooctanoyl-CoA + H+ + NADPH ⇌ NADP+ + (R)-Hydroxyoctanoyl-CoA | cytosol | 1.1.1.36 | fig_6666666_879901_peg_1976 | -
PHAPC100 | (R)-Hydroxydecanoyl-CoA + Medium-chain length Polyhydroxyalkanoate growing. → CoA + C10:0-Medium-chain length Polyhydroxyalkanoate. | cytosol | - | fig_6666666_879901_peg_502 | -
DPHAPC100 | CoA + C10:0-Medium-chain length Polyhydroxyalkanoate. → (R)-Hydroxydecanoyl-CoA + Medium-chain length Polyhydroxyalkanoate growing. | cytosol | - | - | -
3R  3 Hydroxyacyl CoANADP oxidoreductase | 3-Oxodecanoyl-CoA + H+ + NADPH ⇌ NADP+ + (R)-Hydroxydecanoyl-CoA | cytosol | 1.1.1.36 | fig_6666666_879901_peg_1976 | -
PHAPC120 | (R)-3-Hydroxydodecanoyl-CoA + Medium-chain length Polyhydroxyalkanoate growing. → CoA + C12:0-Medium-chain length Polyhydroxyalkanoate. | cytosol | - | fig_6666666_879901_peg_502 | -
DPHAPC120 | CoA + C12:0-Medium-chain length Polyhydroxyalkanoate. → (R)-3-Hydroxydodecanoyl-CoA + Medium-chain length Polyhydroxyalkanoate growing. | cytosol | - | - | -
R  Hydroxyacyl CoANADP oxidoreductase | 3-Oxododecanoyl-CoA + H+ + NADPH ⇌ NADP+ + (R)-3-Hydroxydodecanoyl-CoA | cytosol | - | fig_6666666_879901_peg_1976 | -
PHAPC121 | (R)-Hydroxydodecanoyl-5-en-CoA + Medium-chain length Polyhydroxyalkanoate growing. → CoA + C12:1-Medium-chain length Polyhydroxyalkanoate. | cytosol | - | fig_6666666_879901_peg_502 | -
DPHAPC121 | CoA + C12:1-Medium-chain length Polyhydroxyalkanoate. → (R)-Hydroxydodecanoyl-5-en-CoA + Medium-chain length Polyhydroxyalkanoate growing. | cytosol | - | - | -
PHAPC140 | (R)-3-hydroxytetradecanoyl-coa + Medium-chain length Polyhydroxyalkanoate growing. → CoA + C14:0-Medium-chain length Polyhydroxyalkanoate. | cytosol | - | fig_6666666_879901_peg_502 | -
DPHAPC140 | CoA + C14:0-Medium-chain length Polyhydroxyalkanoate. → (R)-3-hydroxytetradecanoyl-coa + Medium-chain length Polyhydroxyalkanoate growing. | cytosol | - | - | -
3R  3 Hydroxyacyl CoANADP oxidoreductase | 3-Oxotetradecanoyl-CoA + H+ + NADPH ⇌ NADP+ + (R)-3-hydroxytetradecanoyl-coa | cytosol | 1.1.1.36 | fig_6666666_879901_peg_1976 | -
PHAPC141 | (R)-3-hydroxy-cis-myristol-7-eoyl-CoA + Medium-chain length Polyhydroxyalkanoate growing. → CoA + C14:1-Medium-chain length Polyhydroxyalkanoate. | cytosol | - | fig_6666666_879901_peg_502 | -
DPHAPC141 | CoA + C14:1-Medium-chain length Polyhydroxyalkanoate. → (R)-3-hydroxy-cis-myristol-7-eoyl-CoA + Medium-chain length Polyhydroxyalkanoate growing. | cytosol | - | - | -
PHAPC60 | (R)-Hydroxyhexanoyl-CoA + Medium-chain length Polyhydroxyalkanoate growing. → CoA + C6:0-Medium-chain length Polyhydroxyalkanoate | cytosol | - | fig_6666666_879901_peg_502 | -
DPHAPC60 | CoA + C6:0-Medium-chain length Polyhydroxyalkanoate → (R)-Hydroxyhexanoyl-CoA + Medium-chain length Polyhydroxyalkanoate growing. | cytosol | - | - | -
3R  3 Hydroxyacyl CoANADP oxidoreductase | 3-Oxohexanoyl-CoA + H+ + NADPH ⇌ NADP+ + (R)-Hydroxyhexanoyl-CoA | cytosol | 1.1.1.36 | fig_6666666_879901_peg_1976 | -